Nicotinate and nicotinamide metabolism in an organism or community that the file does not name
Subsystem of iWV1213 (ModelSEED/ModelSEEDDatabase), a genome-scale metabolic model of an organism or community that the file does not name. It holds 12 reactions and 11 genes.

- ATP + nicotinamide ribonucleotide <=> NAD(+) + diphosphate in the cytoplasm. r1054 (EC 2.7.7.1), encoded by MC153149 or MC110626.
- NAD(+) + H2O => AMP + nicotinamide mononucleotide in the cytoplasm. r1059 (EC 3.6.1.22), encoded by MC179551.
- H2O + nicotinamide mononucleotide => D-ribose 5-phosphate + nicotinamide in the cytoplasm. r1060 (EC 3.2.2.14), no gene assigned.
- H2O + nicotinamide => NH3 + nicotinate in the cytoplasm. r1057 (EC 3.5.1.19), encoded by MC151446.
- H2O + 5-phospho-alpha-D-ribose 1-diphosphate + nicotinate => diphosphate + nicotinate D-ribonucleotide in the cytoplasm. r1058 (EC 2.4.2.11), encoded by MC147715.
- ATP + nicotinate D-ribonucleotide <=> diphosphate + deamido-NAD(+) in the cytoplasm. r1055 (EC 2.7.7.18), encoded by MC153149 or MC110626.
- ATP + H2O + L-glutamine + deamido-NAD(+) => NAD(+) + AMP + diphosphate + L-glutamate in the cytoplasm. r1056 (EC 6.3.5.1), encoded by MC151920.
- ATP + NAD(+) => ADP + NADP(+) in the cytoplasm. r1063 (EC 2.7.1.23), encoded by MC113130 or MC22156 or MC130803.
- S-adenosyl-L-methionine + nicotinamide <=> S-adenosyl-L-homocysteine + 1-methylnicotinamide in the cytoplasm. r1065 (EC 2.1.1.1), encoded by MC156444.
- 2-amino-3-carboxymuconate semialdehyde => H2O + quinolinate in the cytoplasm. r1061, no gene assigned.
- 5-phospho-alpha-D-ribose 1-diphosphate + quinolinate => CO2 + diphosphate + nicotinate D-ribonucleotide in the cytoplasm. r1062 (EC 2.4.2.19), encoded by MC34278.
- NAD(+) + ATP => ADP + NADP(+) in the mitochondrion. r1064 (EC 2.7.1.23), encoded by MC113130.

Genes: MC153149, MC110626, MC151920, MC151446, MC147715, MC179551, MC34278, MC113130, MC22156, MC130803, MC156444